One subsystem of 226185.9 (emmamglass/PATHGENN), a genome-scale metabolic model of Enterococcus faecalis V583: 4 reactions and 1 gene.
The model file names no subsystems; reactions are grouped by the subsystem or pathway that their identifiers have in BiGG, VMH, KEGG or MetaCyc, so a group may be only a fragment of its pathway.

1. (-)-Limonene,NADPH:oxygen oxidoreductase (6-hydroxylating), EC 1.14.13.48
   Limonene + NADPH + O2 + H+ => (-)-trans-Carveol + H2O + NADP  (cytosol)
   Genes: ag:AAC25032

2. Carveol Dehydrogenase, EC 1.1.1.243
   NADP + (-)-trans-Carveol <=> Carvol + NADPH + H+  (cytosol)
   Genes: ag:AAC25032

3. (-)-Limonene,NADPH:oxygen oxidoreductase (7-hydroxylating), EC 1.14.13.49
   NADPH + O2 + H+ + Limonene => Perillyl alcohol + H2O + NADP  (cytosol)
   Genes: ag:AAC25032

4. Geranyl-Diphosphate Diphosphate-Lyase [Cyclizing, (-)-Endo-Fenchol-Forming], EC 4.2.3.10
   H2O + Geranyldiphosphate <=> Fenchyl alcohol + PPi + H+  (cytosol)

Subsystem: Monoterpenoid biosynthesis